A KEGG organism pathway
Organism: Sinorhizobium meliloti SM11 (Prokaryotes > Bacteria > Alphaproteobacteria > Sinorhizobium)
The steps and any description are KEGG's general ones. This genome's genes are matched to them by orthology.

## Reaction sequence 1
1. L-Aspartate => Iminoaspartate. L-Aspartate + Oxygen <=> Iminoaspartate + Hydrogen peroxide (R00481, EC 1.4.3.16). Catalysed by L-aspartate oxidase: nadB (SM11_chr0760).
2. Iminoaspartate => Quinolinate. Quinolinate + 2 H2O + Orthophosphate <=> Iminoaspartate + Glycerone phosphate (R04292, EC 2.5.1.72). Catalysed by quinolinate synthase: nadA (SM11_chr0759).
3. Quinolinate => Nicotinate D-ribonucleotide. Nicotinate D-ribonucleotide + Diphosphate + CO2 <=> Quinolinate + 5-Phospho-alpha-D-ribose 1-diphosphate (R03348, EC 2.4.2.19). Catalysed by nicotinate-nucleotide pyrophosphorylase (carboxylating): nadC (SM11_chr0761).
4. Nicotinate D-ribonucleotide <=> Deamino-NAD+. ATP + Nicotinate D-ribonucleotide <=> Diphosphate + Deamino-NAD+ (R03005, EC 2.7.7.18). Catalysed by nicotinate-nucleotide adenylyltransferase: nadD (SM11_chr3287).
5. Deamino-NAD+ => NAD+. ATP + Deamino-NAD+ + Ammonia <=> AMP + Diphosphate + NAD+ (R00189, EC 6.3.1.5). Catalysed by NAD+ synthase: nadE (SM11_chr1553), nadE1 (SM11_pD0262).

## Further reactions
* Nicotinate => 6-Hydroxynicotinate. Nicotinate + H2O + 2 Ferricytochrome <=> 6-Hydroxynicotinate + 2 Ferrocytochrome + 2 H+ (R09473, EC 1.17.2.1). Catalysed by nicotinate dehydrogenase subunit A: SM11_pD1210; nicotinate dehydrogenase subunit B: SM11_pD1209.
* Maleic acid <=> Fumarate (R01087, EC 5.2.1.1). Catalysed by maleate isomerase: SM11_pC0455, eutA (SM11_pD1191).
* Succinate semialdehyde => Succinate. Succinate semialdehyde + NAD+ + H2O <=> Succinate + NADH + H+ (R00713, EC 1.2.1.16). Catalysed by succinate-semialdehyde dehydrogenase / glutarate-semialdehyde dehydrogenase: gabD1 (SM11_chr3479), gabD5 (SM11_pC0616), gabD4 (SM11_pC1139), gabD3 (SM11_pC1600), gabD2 (SM11_pD0744), SM11_pD1235.
* Succinate semialdehyde => Succinate. Succinate semialdehyde + NADP+ + H2O <=> Succinate + NADPH + H+ (R00714, EC 1.2.1.16, 1.2.1.79). Catalysed by succinate-semialdehyde dehydrogenase / glutarate-semialdehyde dehydrogenase: gabD1, gabD5, gabD4, gabD3, gabD2, SM11_pD1235.
* Nicotinate D-ribonucleotide <=> Nicotinate. Nicotinate D-ribonucleotide + Diphosphate + ADP + Orthophosphate <=> Nicotinate + 5-Phospho-alpha-D-ribose 1-diphosphate + ATP + H2O + H+ (R01724, EC 6.3.4.21). Catalysed by nicotinate phosphoribosyltransferase: pncB (SM11_chr0206).
* Nicotinate D-ribonucleotide => Nicotinate D-ribonucleoside. Nicotinate D-ribonucleotide + H2O <=> Nicotinate D-ribonucleoside + Orthophosphate (R03346, EC 3.1.3.5). Catalysed by 5'/3'-nucleotidase: surE (SM11_chr2034); 5'-nucleotidase / UDP-sugar diphosphatase: SM11_chr2967.
* Nicotinate D-ribonucleoside <=> Nicotinate. Nicotinate D-ribonucleoside + Orthophosphate <=> Nicotinate + alpha-D-Ribose 1-phosphate + H+ (R02295, EC 2.4.2.1). Catalysed by purine-nucleoside phosphorylase: deoD (SM11_chr3601).
* Deamino-NAD+ => Nicotinate D-ribonucleotide. Deamino-NAD+ + H2O <=> AMP + Nicotinate D-ribonucleotide (R03004, EC 3.6.1.22, 3.6.1.9). Catalysed by NAD+ diphosphatase: SM11_chr3702; nucleoside triphosphate diphosphatase: mazG (SM11_chr2101).
* Nicotinamide => Nicotinate. Nicotinamide + H2O <=> Nicotinate + Ammonia (R01268, EC 3.5.1.19). Catalysed by nicotinamidase/pyrazinamidase: pncA (SM11_chr0205).
* NAD+ => Nicotinamide D-ribonucleotide. NAD+ + H2O <=> AMP + Nicotinamide D-ribonucleotide (R00103, EC 3.6.1.22, 3.6.1.9). Catalysed by NAD+ diphosphatase: SM11_chr3702; nucleoside triphosphate diphosphatase: mazG.
* Nicotinamide D-ribonucleotide <=> NAD+. ATP + Nicotinamide D-ribonucleotide <=> Diphosphate + NAD+ (R00137, EC 2.7.7.18). Catalysed by nicotinate-nucleotide adenylyltransferase: nadD.
* NAD+ => NADP+. ATP + NAD+ <=> ADP + NADP+ (R00104, EC 2.7.1.23). Catalysed by NAD+ kinase: ppnK (SM11_chr2243), ppnK (SM11_pC0316).
* NAD+ <=> NADP+. NADPH + NAD+ <=> NADP+ + NADH (R00112, EC 1.6.1.1). Catalysed by NAD(P) transhydrogenase: sthA (SM11_chr1669).
* NAD+ <=> NADP+. NADPH + NAD+ + H+ <=> NADP+ + NADH + H+ (R13176, EC 7.1.1.1). Catalysed by proton-translocating NAD(P)+ transhydrogenase subunit alpha: pntAb (SM11_chr3029), pntAa (SM11_chr3030); proton-translocating NAD(P)+ transhydrogenase subunit beta: pntB (SM11_chr3028).
* Nicotinamide D-ribonucleotide => Nicotinate D-ribonucleotide. Nicotinamide D-ribonucleotide + H2O <=> Nicotinate D-ribonucleotide + Ammonia (R02322, EC 3.5.1.42). Catalysed by nicotinamide-nucleotide amidase: SM11_chr2113.
* Nicotinamide D-ribonucleotide => Nicotinamide-beta-riboside. Nicotinamide D-ribonucleotide + H2O <=> Nicotinamide-beta-riboside + Orthophosphate (R02323, EC 3.1.3.5). Catalysed by 5'/3'-nucleotidase: surE; 5'-nucleotidase / UDP-sugar diphosphatase: SM11_chr2967.
* Nicotinamide-beta-riboside <=> Nicotinamide. Nicotinamide-beta-riboside + Orthophosphate <=> Nicotinamide + alpha-D-Ribose 1-phosphate (R02294, EC 2.4.2.1). Catalysed by purine-nucleoside phosphorylase: deoD.

This pathway is Nicotinate and nicotinamide metabolism - Sinorhizobium meliloti SM11.
KEGG pathway smx00760
Class: Metabolism > Metabolism of cofactors and vitamins

## Modules complete in this genome
* NAD biosynthesis, aspartate => quinolinate => NAD (M00115)
